A KEGG organism pathway
Organism: Parasphaerochaeta coccoides (Prokaryotes > Bacteria > Spirochaetota > Parasphaerochaeta)
Genes are placed on KEGG's reference pathway by orthology. The organism may not use every step.

## Reaction sequence 1
Step 1: Pyruvate => (S)-2-Acetolactate. (S)-2-Acetolactate + CO2 <=> 2 Pyruvate (R00226, EC 2.2.1.6). Catalysed by acetolactate synthase I/II/III large subunit: Spico_0328; acetolactate synthase I/III small subunit: Spico_0320.
Step 2: (S)-2-Acetolactate <=> 3-Hydroxy-3-methyl-2-oxobutanoic acid (R05071, EC 1.1.1.86). Catalysed by ketol-acid reductoisomerase: Spico_0321.
Step 3: 3-Hydroxy-3-methyl-2-oxobutanoic acid => (R)-2,3-Dihydroxy-3-methylbutanoate. (R)-2,3-Dihydroxy-3-methylbutanoate + NADP+ <=> 3-Hydroxy-3-methyl-2-oxobutanoic acid + NADPH + H+ (R04440, EC 1.1.1.86). Catalysed by ketol-acid reductoisomerase: Spico_0321.
  Alternative to steps 2-3: (S)-2-Acetolactate => (R)-2,3-Dihydroxy-3-methylbutanoate. (R)-2,3-Dihydroxy-3-methylbutanoate + NADP+ <=> (S)-2-Acetolactate + NADPH + H+ (R04439, EC 1.1.1.86). Catalysed by ketol-acid reductoisomerase: Spico_0321.
Step 4: (R)-2,3-Dihydroxy-3-methylbutanoate => 3-Methyl-2-oxobutanoic acid. (R)-2,3-Dihydroxy-3-methylbutanoate <=> 3-Methyl-2-oxobutanoic acid + H2O (R04441, EC 4.2.1.9). Catalysed by dihydroxy-acid dehydratase: Spico_0327.
Step 5: 3-Methyl-2-oxobutanoic acid <=> L-Valine. L-Valine + 2-Oxoglutarate <=> 3-Methyl-2-oxobutanoic acid + L-Glutamate (R01214, EC 2.6.1.42). Catalysed by branched-chain amino acid aminotransferase: Spico_1331, Spico_1617.
Step 6: New starting compound: 2-Oxobutanoate => (S)-2-Aceto-2-hydroxybutanoate. Pyruvate + 2-Oxobutanoate <=> (S)-2-Aceto-2-hydroxybutanoate + CO2 (R08648, EC 2.2.1.6). Catalysed by acetolactate synthase I/II/III large subunit: Spico_0328; acetolactate synthase I/III small subunit: Spico_0320.
Step 7: (S)-2-Aceto-2-hydroxybutanoate <=> (R)-3-Hydroxy-3-methyl-2-oxopentanoate (R05069, EC 1.1.1.86). Catalysed by ketol-acid reductoisomerase: Spico_0321.
Step 8: (R)-3-Hydroxy-3-methyl-2-oxopentanoate => (R)-2,3-Dihydroxy-3-methylpentanoate. (R)-2,3-Dihydroxy-3-methylpentanoate + NADP+ <=> (R)-3-Hydroxy-3-methyl-2-oxopentanoate + NADPH + H+ (R05068, EC 1.1.1.86). Catalysed by ketol-acid reductoisomerase: Spico_0321.
Step 9: (R)-2,3-Dihydroxy-3-methylpentanoate => (S)-3-Methyl-2-oxopentanoic acid. (R)-2,3-Dihydroxy-3-methylpentanoate <=> (S)-3-Methyl-2-oxopentanoic acid + H2O (R05070, EC 4.2.1.9). Catalysed by dihydroxy-acid dehydratase: Spico_0327.
Step 10: (S)-3-Methyl-2-oxopentanoic acid <=> L-Isoleucine. L-Isoleucine + 2-Oxoglutarate <=> (S)-3-Methyl-2-oxopentanoic acid + L-Glutamate (R02199, EC 2.6.1.42). Catalysed by branched-chain amino acid aminotransferase: Spico_1331, Spico_1617.

## Reaction sequence 2 (genes listed for only part of it)
Step 1: L-Aspartate => 4-Phospho-L-aspartate. ATP + L-Aspartate <=> ADP + 4-Phospho-L-aspartate (R00480, EC 2.7.2.4). Catalysed by aspartate kinase: Spico_0268; bifunctional aspartokinase / homoserine dehydrogenase 1: Spico_0429.
Step 2: 4-Phospho-L-aspartate => L-Aspartate 4-semialdehyde. L-Aspartate 4-semialdehyde + Orthophosphate + NADP+ <=> 4-Phospho-L-aspartate + NADPH + H+ (R02291, EC 1.2.1.11). Catalysed by aspartate-semialdehyde dehydrogenase: Spico_1319.
Step 3: L-Aspartate 4-semialdehyde => L-Homoserine. L-Homoserine + NAD+ <=> L-Aspartate 4-semialdehyde + NADH + H+ (R01773, EC 1.1.1.3). Catalysed by bifunctional aspartokinase / homoserine dehydrogenase 1: Spico_0429. Alternatively: L-Homoserine + NADP+ <=> L-Aspartate 4-semialdehyde + NADPH + H+ (R01775, EC 1.1.1.3). Catalysed by bifunctional aspartokinase / homoserine dehydrogenase 1: Spico_0429.
Step 4: L-Homoserine => O-Succinyl-L-homoserine. Succinyl-CoA + L-Homoserine <=> CoA + O-Succinyl-L-homoserine (R01777, EC 2.3.1.46). Catalysed by homoserine O-succinyltransferase/O-acetyltransferase: Spico_1472.
Step 5: O-Succinyl-L-homoserine => L-Cystathionine. O-Succinyl-L-homoserine + L-Cysteine <=> L-Cystathionine + Succinate (R03260, EC 2.5.1.48). Catalysed by cystathionine gamma-synthase: Spico_1380.
Step 6: From the product of step 3: L-Homoserine => O-Phospho-L-homoserine. ATP + L-Homoserine <=> ADP + O-Phospho-L-homoserine (R01771, EC 2.7.1.39). Catalysed by phosphoserine / homoserine phosphotransferase: Spico_0290.
Step 7: O-Phospho-L-homoserine => L-Cystathionine. Reaction R13363. No gene is listed for this step.
Step 8: L-Cystathionine => L-Homocysteine. L-Cystathionine + H2O <=> L-Homocysteine + Ammonia + Pyruvate (R01286, EC 4.4.1.13). Catalysed by cysteine-S-conjugate beta-lyase: Spico_1433.
Step 9: L-Homocysteine => L-Methionine. 5-Methyltetrahydropteroyltri-L-glutamate + L-Homocysteine <=> Tetrahydropteroyltri-L-glutamate + L-Methionine (R04405, EC 2.1.1.14). Catalysed by 5-methyltetrahydropteroyltriglutamate--homocysteine methyltransferase: Spico_0502.

## Reaction sequence 3
Step 1: 5-Phospho-alpha-D-ribose 1-diphosphate => 1-(5-Phospho-D-ribosyl)-ATP. 1-(5-Phospho-D-ribosyl)-ATP + Diphosphate <=> ATP + 5-Phospho-alpha-D-ribose 1-diphosphate (R01071, EC 2.4.2.17). Catalysed by ATP phosphoribosyltransferase: Spico_1427.
Step 2: 1-(5-Phospho-D-ribosyl)-ATP => Phosphoribosyl-AMP. 1-(5-Phospho-D-ribosyl)-ATP + H2O <=> Phosphoribosyl-AMP + Diphosphate (R04035, EC 3.6.1.31). Catalysed by phosphoribosyl-AMP cyclohydrolase / phosphoribosyl-ATP pyrophosphohydrolase: Spico_1420.
Step 3: Phosphoribosyl-AMP => 5-(5-Phospho-D-ribosylaminoformimino)-1-(5-phosphoribosyl)-imidazole-4-carboxamide. Phosphoribosyl-AMP + H2O <=> 5-(5-Phospho-D-ribosylaminoformimino)-1-(5-phosphoribosyl)-imidazole-4-carboxamide (R04037, EC 3.5.4.19). Catalysed by phosphoribosyl-AMP cyclohydrolase / phosphoribosyl-ATP pyrophosphohydrolase: Spico_1420.
Step 4: 5-(5-Phospho-D-ribosylaminoformimino)-1-(5-phosphoribosyl)-imidazole-4-carboxamide <=> N-(5'-Phospho-D-1'-ribulosylformimino)-5-amino-1-(5''-phospho-D-ribosyl)-4-imidazolecarboxamide (R04640, EC 5.3.1.16). Catalysed by phosphoribosylformimino-5-aminoimidazole carboxamide ribotide isomerase: Spico_1422.
Step 5: N-(5'-Phospho-D-1'-ribulosylformimino)-5-amino-1-(5''-phospho-D-ribosyl)-4-imidazolecarboxamide => D-erythro-1-(Imidazol-4-yl)glycerol 3-phosphate. N-(5'-Phospho-D-1'-ribulosylformimino)-5-amino-1-(5''-phospho-D-ribosyl)-4-imidazolecarboxamide + L-Glutamine <=> D-erythro-1-(Imidazol-4-yl)glycerol 3-phosphate + 1-(5'-Phosphoribosyl)-5-amino-4-imidazolecarboxamide + L-Glutamate (R04558, EC 4.3.2.10). Catalysed by imidazole glycerol-phosphate synthase subunit HisF: Spico_1421; imidazole glycerol-phosphate synthase subunit HisH: Spico_1423.
Step 6: D-erythro-1-(Imidazol-4-yl)glycerol 3-phosphate => 3-(Imidazol-4-yl)-2-oxopropyl phosphate. D-erythro-1-(Imidazol-4-yl)glycerol 3-phosphate <=> 3-(Imidazol-4-yl)-2-oxopropyl phosphate + H2O (R03457, EC 4.2.1.19). Catalysed by imidazoleglycerol-phosphate dehydratase / histidinol-phosphatase: Spico_1424.
Step 7: 3-(Imidazol-4-yl)-2-oxopropyl phosphate => L-Histidinol phosphate. L-Histidinol phosphate + 2-Oxoglutarate <=> 3-(Imidazol-4-yl)-2-oxopropyl phosphate + L-Glutamate (R03243, EC 2.6.1.9). Catalysed by histidinol-phosphate aminotransferase: Spico_1425.
Step 8: L-Histidinol phosphate => L-Histidinol. L-Histidinol phosphate + H2O <=> L-Histidinol + Orthophosphate (R03013, EC 3.1.3.15). Catalysed by imidazoleglycerol-phosphate dehydratase / histidinol-phosphatase: Spico_1424; histidinol-phosphatase (PHP family): Spico_1635.
Step 9: L-Histidinol => L-Histidinal. L-Histidinol + NAD+ <=> L-Histidinal + NADH + H+ (R03012, EC 1.1.1.23). Catalysed by histidinol dehydrogenase: Spico_1426.
Step 10: L-Histidinal => L-Histidine. L-Histidinal + H2O + NAD+ <=> L-Histidine + NADH + H+ (R01163, EC 1.1.1.23). Catalysed by histidinol dehydrogenase: Spico_1426.

## Reaction sequence 4
Step 1: Phosphoenolpyruvate + D-Erythrose 4-phosphate => 2-Dehydro-3-deoxy-D-arabino-heptonate 7-phosphate. Phosphoenolpyruvate + D-Erythrose 4-phosphate + H2O <=> 2-Dehydro-3-deoxy-D-arabino-heptonate 7-phosphate + Orthophosphate (R01826, EC 2.5.1.54). Catalysed by 3-deoxy-7-phosphoheptulonate synthase: Spico_0877; 3-deoxy-7-phosphoheptulonate synthase: Spico_1823.
Step 2: 2-Dehydro-3-deoxy-D-arabino-heptonate 7-phosphate => 3-Dehydroquinate. 2-Dehydro-3-deoxy-D-arabino-heptonate 7-phosphate <=> 3-Dehydroquinate + Orthophosphate (R03083, EC 4.2.3.4). Catalysed by 3-dehydroquinate synthase: Spico_0526.
Step 3: 3-Dehydroquinate => 3-Dehydroshikimate. 3-Dehydroquinate <=> 3-Dehydroshikimate + H2O (R03084, EC 4.2.1.10). Catalysed by 3-dehydroquinate dehydratase / shikimate dehydrogenase: Spico_0687.
Step 4: 3-Dehydroshikimate => Shikimate. Shikimate + NADP+ <=> 3-Dehydroshikimate + NADPH + H+ (R02413, EC 1.1.1.25). Catalysed by 3-dehydroquinate dehydratase / shikimate dehydrogenase: Spico_0687.
Step 5: Shikimate => Shikimate 3-phosphate. ATP + Shikimate <=> ADP + Shikimate 3-phosphate (R02412, EC 2.7.1.71). Catalysed by shikimate kinase: Spico_0683.
Step 6: Shikimate 3-phosphate => 5-O-(1-Carboxyvinyl)-3-phosphoshikimate. Phosphoenolpyruvate + Shikimate 3-phosphate <=> Orthophosphate + 5-O-(1-Carboxyvinyl)-3-phosphoshikimate (R03460, EC 2.5.1.19). Catalysed by 3-phosphoshikimate 1-carboxyvinyltransferase: Spico_1431.
Step 7: 5-O-(1-Carboxyvinyl)-3-phosphoshikimate => Chorismate. 5-O-(1-Carboxyvinyl)-3-phosphoshikimate <=> Chorismate + Orthophosphate (R01714, EC 4.2.3.5). Catalysed by chorismate synthase: Spico_0684.

## Reaction sequence 5
Step 1: Glycerone phosphate <=> D-Glyceraldehyde 3-phosphate. D-Glyceraldehyde 3-phosphate <=> Glycerone phosphate (R01015, EC 5.3.1.1). Catalysed by triosephosphate isomerase (TIM): Spico_0473.
Step 2: D-Glyceraldehyde 3-phosphate <=> 3-Phospho-D-glyceroyl phosphate. D-Glyceraldehyde 3-phosphate + Orthophosphate + NAD+ <=> 3-Phospho-D-glyceroyl phosphate + NADH + H+ (R01061, EC 1.2.1.12, 1.2.1.59). Catalysed by glyceraldehyde 3-phosphate dehydrogenase (phosphorylating): Spico_0471; glyceraldehyde-3-phosphate dehydrogenase (NAD(P)+) (phosphorylating): Spico_0086. Alternatively: D-Glyceraldehyde 3-phosphate + Orthophosphate + NADP+ <=> 3-Phospho-D-glyceroyl phosphate + NADPH + H+ (R01063, EC 1.2.1.59). Catalysed by glyceraldehyde-3-phosphate dehydrogenase (NAD(P)+) (phosphorylating): Spico_0086.
Step 3: 3-Phospho-D-glyceroyl phosphate <=> 3-Phospho-D-glycerate. ATP + 3-Phospho-D-glycerate <=> ADP + 3-Phospho-D-glyceroyl phosphate (R01512, EC 2.7.2.3). Catalysed by phosphoglycerate kinase: Spico_0087, Spico_0472.
Step 4: 3-Phospho-D-glycerate <=> 2-Phospho-D-glycerate. 2-Phospho-D-glycerate <=> 3-Phospho-D-glycerate (R01518, EC 5.4.2.11). Catalysed by 2,3-bisphosphoglycerate-dependent phosphoglycerate mutase: Spico_0424.
Step 5: 2-Phospho-D-glycerate <=> Phosphoenolpyruvate. 2-Phospho-D-glycerate <=> Phosphoenolpyruvate + H2O (R00658, EC 4.2.1.11). Catalysed by enolase 1/2/3: Spico_1187.
Step 6: Phosphoenolpyruvate => Pyruvate. ATP + Pyruvate <=> ADP + Phosphoenolpyruvate (R00200, EC 2.7.1.40). Catalysed by pyruvate kinase: Spico_0349.

## Reaction sequence 6
Step 1: L-Glutamate => N-Acetyl-L-glutamate. Acetyl-CoA + L-Glutamate <=> CoA + N-Acetyl-L-glutamate (R00259, EC 2.3.1.1). Catalysed by glutamate N-acetyltransferase / amino-acid N-acetyltransferase: N-acetylglutamate synthase (Spico_1773).
Step 2: N-Acetyl-L-glutamate => N-Acetyl-L-glutamate 5-phosphate. ATP + N-Acetyl-L-glutamate <=> ADP + N-Acetyl-L-glutamate 5-phosphate (R02649, EC 2.7.2.8). Catalysed by acetylglutamate kinase: Spico_1772.
Step 3: N-Acetyl-L-glutamate 5-phosphate => N-Acetyl-L-glutamate 5-semialdehyde. N-Acetyl-L-glutamate 5-semialdehyde + Orthophosphate + NADP+ <=> N-Acetyl-L-glutamate 5-phosphate + NADPH + H+ (R03443, EC 1.2.1.38). Catalysed by N-acetyl-gamma-glutamyl-phosphate reductase: Spico_1774.
Step 4: N-Acetyl-L-glutamate 5-semialdehyde => N-Acetylornithine. N-Acetylornithine + 2-Oxoglutarate <=> N-Acetyl-L-glutamate 5-semialdehyde + L-Glutamate (R02283, EC 2.6.1.11). Catalysed by acetylornithine/N-succinyldiaminopimelate aminotransferase: Spico_1771.
Step 5: N-Acetylornithine => L-Ornithine. N-Acetylornithine + L-Glutamate <=> L-Ornithine + N-Acetyl-L-glutamate (R02282, EC 2.3.1.35). Catalysed by glutamate N-acetyltransferase / amino-acid N-acetyltransferase: N-acetylglutamate synthase.

## Reaction sequence 7
Step 1: L-Glutamate => L-Glutamyl 5-phosphate. ATP + L-Glutamate <=> ADP + L-Glutamyl 5-phosphate (R00239, EC 2.7.2.11). Catalysed by glutamate 5-kinase: Spico_0919.
Step 2: L-Glutamyl 5-phosphate => L-Glutamate 5-semialdehyde. L-Glutamate 5-semialdehyde + Orthophosphate + NADP+ <=> L-Glutamyl 5-phosphate + NADPH + H+ (R03313, EC 1.2.1.41). Catalysed by glutamate-5-semialdehyde dehydrogenase: Spico_0920.
Step 3: L-Glutamate 5-semialdehyde => (S)-1-Pyrroline-5-carboxylate. L-Glutamate 5-semialdehyde <=> (S)-1-Pyrroline-5-carboxylate + H2O (R03314). Non-enzymatic.
Step 4: (S)-1-Pyrroline-5-carboxylate => L-Proline. L-Proline + NADP+ <=> (S)-1-Pyrroline-5-carboxylate + NADPH + H+ (R01251, EC 1.5.1.2). Catalysed by pyrroline-5-carboxylate reductase: Spico_0914.

## Reaction sequence 8
Step 1: Carbamoyl phosphate + L-Ornithine => L-Citrulline. Carbamoyl phosphate + L-Ornithine <=> Orthophosphate + L-Citrulline (R01398, EC 2.1.3.3). Catalysed by ornithine carbamoyltransferase: Spico_0229.
Step 2: L-Citrulline + L-Aspartate => N-(L-Arginino)succinate. ATP + L-Citrulline + L-Aspartate <=> AMP + Diphosphate + N-(L-Arginino)succinate (R01954, EC 6.3.4.5). Catalysed by argininosuccinate synthase: Spico_0711.
Step 3: N-(L-Arginino)succinate => L-Arginine + Fumarate. N-(L-Arginino)succinate <=> Fumarate + L-Arginine (R01086, EC 4.3.2.1). Catalysed by argininosuccinate lyase: Spico_1052.

## Reaction sequence 9
Step 1: L-Serine => O-Acetyl-L-serine. L-Serine + Acetyl-CoA <=> O-Acetyl-L-serine + CoA (R00586, EC 2.3.1.30). Catalysed by serine O-acetyltransferase: Spico_1008.
Step 2: O-Acetyl-L-serine + Hydrogen sulfide => L-Cysteine. O-Acetyl-L-serine + Hydrogen sulfide <=> L-Cysteine + Acetate (R00897, EC 2.5.1.47). Catalysed by cysteine synthase: Spico_1758.

## Reaction sequence 10 (genes listed for only part of it)
Step 1: L-Aspartate => 4-Phospho-L-aspartate. Reaction R00480 (Spico_0268, Spico_0429), as in step 1 of reaction sequence 2.
Step 2: 4-Phospho-L-aspartate => L-Aspartate 4-semialdehyde. Reaction R02291 (Spico_1319), as in step 2 of reaction sequence 2.
Step 3: L-Aspartate 4-semialdehyde => (2S,4S)-4-Hydroxy-2,3,4,5-tetrahydrodipicolinate. L-Aspartate 4-semialdehyde + Pyruvate <=> (2S,4S)-4-Hydroxy-2,3,4,5-tetrahydrodipicolinate + H2O (R10147, EC 4.3.3.7). Catalysed by 4-hydroxy-tetrahydrodipicolinate synthase: Spico_0779.
Step 4: (2S,4S)-4-Hydroxy-2,3,4,5-tetrahydrodipicolinate => 2,3,4,5-Tetrahydrodipicolinate. 2,3,4,5-Tetrahydrodipicolinate + NAD+ + H2O <=> (2S,4S)-4-Hydroxy-2,3,4,5-tetrahydrodipicolinate + NADH + H+ (R04198, EC 1.17.1.8). Catalysed by 4-hydroxy-tetrahydrodipicolinate reductase: Spico_0780. Alternatively: 2,3,4,5-Tetrahydrodipicolinate + NADP+ + H2O <=> (2S,4S)-4-Hydroxy-2,3,4,5-tetrahydrodipicolinate + NADPH + H+ (R04199, EC 1.17.1.8). Catalysed by 4-hydroxy-tetrahydrodipicolinate reductase: Spico_0780.
Step 5: 2,3,4,5-Tetrahydrodipicolinate => LL-2,6-Diaminoheptanedioate. LL-2,6-Diaminoheptanedioate + 2-Oxoglutarate <=> 2,3,4,5-Tetrahydrodipicolinate + L-Glutamate + H2O (R07613, EC 2.6.1.83). Catalysed by LL-diaminopimelate aminotransferase: Spico_0778.
Step 6: LL-2,6-Diaminoheptanedioate => meso-2,6-Diaminoheptanedioate. Reaction R02735. No gene is listed for this step.
Step 7: meso-2,6-Diaminoheptanedioate => L-Lysine. meso-2,6-Diaminoheptanedioate <=> L-Lysine + CO2 (R00451, EC 4.1.1.20). Catalysed by diaminopimelate decarboxylase: Spico_0777.

## Reaction sequence 11 (genes listed for only part of it)
Step 1: D-Fructose 6-phosphate + D-Glyceraldehyde 3-phosphate <=> D-Erythrose 4-phosphate + D-Xylulose 5-phosphate (R01067, EC 2.2.1.1). Catalysed by transketolase: Spico_0121, Spico_0122.
Step 2: D-Erythrose 4-phosphate + D-Fructose 6-phosphate <=> Sedoheptulose 7-phosphate + D-Glyceraldehyde 3-phosphate. Reaction R08575. No gene is listed for this step.
Step 3: Sedoheptulose 7-phosphate + D-Glyceraldehyde 3-phosphate <=> D-Ribose 5-phosphate + D-Xylulose 5-phosphate (R01641, EC 2.2.1.1). Catalysed by transketolase: Spico_0121, Spico_0122.
Step 4: D-Xylulose 5-phosphate <=> D-Ribulose 5-phosphate. D-Ribulose 5-phosphate <=> D-Xylulose 5-phosphate (R01529, EC 5.1.3.1). Catalysed by ribulose-phosphate 3-epimerase: Spico_0606.
Step 5: D-Ribulose 5-phosphate <=> D-Ribose 5-phosphate. D-Ribose 5-phosphate <=> D-Ribulose 5-phosphate (R01056, EC 5.3.1.6). Catalysed by ribose 5-phosphate isomerase B: Spico_1077.

## Reaction sequence 12 (genes listed for only part of it)
Step 1: Pyruvate => (R)-2-Methylmalate. Reaction R07399. No gene is listed for this step.
Step 2: (R)-2-Methylmalate => 2-Methylmaleate. (R)-2-Methylmalate <=> 2-Methylmaleate + H2O (R03896, EC 4.2.1.35). Catalysed by 3-isopropylmalate/(R)-2-methylmalate dehydratase large subunit: Spico_0324; 3-isopropylmalate/(R)-2-methylmalate dehydratase small subunit: Spico_0325.
Step 3: 2-Methylmaleate => D-erythro-3-Methylmalate. 2-Methylmaleate + H2O <=> D-erythro-3-Methylmalate (R03898, EC 4.2.1.35). Catalysed by 3-isopropylmalate/(R)-2-methylmalate dehydratase large subunit: Spico_0324; 3-isopropylmalate/(R)-2-methylmalate dehydratase small subunit: Spico_0325.
Step 4: D-erythro-3-Methylmalate => 2-Oxobutanoate. 2-Oxobutanoate + CO2 + NADH + H+ <=> D-erythro-3-Methylmalate + NAD+ (R00994, EC 1.1.1.85). Catalysed by 3-isopropylmalate dehydrogenase: Spico_0326.

## Reaction sequence 13 (genes listed for only part of it)
Step 1: L-Methionine => S-Adenosyl-L-methionine. Orthophosphate + Diphosphate + S-Adenosyl-L-methionine <=> ATP + L-Methionine + H2O (R00177, EC 2.5.1.6). Catalysed by S-adenosylmethionine synthetase: Spico_0024.
Step 2: S-Adenosyl-L-methionine => S-Adenosyl-L-homocysteine. Reaction R10404. No gene is listed for this step.
Step 3: S-Adenosyl-L-homocysteine => S-Ribosyl-L-homocysteine. S-Adenosyl-L-homocysteine + H2O <=> S-Ribosyl-L-homocysteine + Adenine (R00194, EC 3.2.2.9). Catalysed by adenosylhomocysteine nucleosidase: Spico_1411.
Step 4: S-Ribosyl-L-homocysteine => L-Homocysteine. S-Ribosyl-L-homocysteine <=> (S)-4,5-Dihydroxypentane-2,3-dione + L-Homocysteine (R01291, EC 4.4.1.21). Catalysed by S-ribosylhomocysteine lyase: Spico_1410.
Step 5: L-Homocysteine => L-Cystathionine. Reaction R10305. No gene is listed for this step.
Step 6: L-Cystathionine => L-Cysteine. Reaction R01001. No gene is listed for this step.

## Reaction sequence 14 (genes listed for only part of it)
Step 1: 3-Phospho-D-glycerate <=> 3-Phosphonooxypyruvate. Reaction R01513. No gene is listed for this step.
Step 2: 3-Phosphonooxypyruvate <=> O-Phospho-L-serine. O-Phospho-L-serine + 2-Oxoglutarate <=> 3-Phosphonooxypyruvate + L-Glutamate (R04173, EC 2.6.1.52). Catalysed by phosphoserine aminotransferase: Spico_0402.
Step 3: O-Phospho-L-serine => L-Serine. O-Phospho-L-serine + H2O <=> L-Serine + Orthophosphate (R00582, EC 3.1.3.3). Catalysed by phosphoserine / homoserine phosphotransferase: Spico_0290.

## Reaction sequence 15 (genes listed for only part of it)
Step 1: D-Ribulose 5-phosphate + Formaldehyde <=> D-arabino-Hex-3-ulose 6-phosphate. Reaction R05338. No gene is listed for this step.
Step 2: D-arabino-Hex-3-ulose 6-phosphate <=> D-Fructose 6-phosphate. Reaction R05339. No gene is listed for this step.
Step 3: D-Fructose 6-phosphate <=> D-Fructose 1,6-bisphosphate. ATP + D-Fructose 6-phosphate <=> ADP + D-Fructose 1,6-bisphosphate (R00756, EC 2.7.1.11). Catalysed by 6-phosphofructokinase 1: Spico_1788.
Step 4: D-Fructose 1,6-bisphosphate <=> D-Glyceraldehyde 3-phosphate. D-Fructose 1,6-bisphosphate <=> Glycerone phosphate + D-Glyceraldehyde 3-phosphate (R01068, EC 4.1.2.13). Catalysed by fructose-bisphosphate aldolase, class I: Spico_1607; fructose-bisphosphate aldolase, class II: Spico_0925.

## Further reactions
  N-Succinyl-2-L-amino-6-oxoheptanedioate => N-Succinyl-LL-2,6-diaminoheptanedioate. N-Succinyl-LL-2,6-diaminoheptanedioate + 2-Oxoglutarate <=> N-Succinyl-2-L-amino-6-oxoheptanedioate + L-Glutamate (R04475, EC 2.6.1.17). Catalysed by acetylornithine/N-succinyldiaminopimelate aminotransferase: Spico_1771.
  L-Threonine => 2-Oxobutanoate. L-Threonine <=> 2-Oxobutanoate + Ammonia (R00996, EC 4.3.1.19). Catalysed by threonine dehydratase: Spico_1620.
  Indoleglycerol phosphate => L-Tryptophan. L-Serine + Indoleglycerol phosphate <=> L-Tryptophan + D-Glyceraldehyde 3-phosphate + H2O (R02722, EC 4.2.1.20). Catalysed by tryptophan synthase beta chain: Spico_0870.
  O-Phospho-L-homoserine => L-Threonine. O-Phospho-L-homoserine + H2O <=> L-Threonine + Orthophosphate (R01466, EC 4.2.3.1). Catalysed by threonine synthase: Spico_0430.
  Chorismate <=> Prephenate (R01715, EC 5.4.99.5). Catalysed by chorismate mutase: Spico_0550.
  Phenylpyruvate => L-Phenylalanine. L-Phenylalanine + 2-Oxoglutarate <=> Phenylpyruvate + L-Glutamate (R00694, EC 2.6.1.1, 2.6.1.9). Catalysed by aspartate aminotransferase: Spico_1045; histidinol-phosphate aminotransferase: Spico_1425.
  3-(4-Hydroxyphenyl)pyruvate => L-Tyrosine. L-Tyrosine + 2-Oxoglutarate <=> 3-(4-Hydroxyphenyl)pyruvate + L-Glutamate (R00734, EC 2.6.1.1, 2.6.1.9). Catalysed by aspartate aminotransferase: Spico_1045; histidinol-phosphate aminotransferase: Spico_1425.
  D-Ribose 5-phosphate => 5-Phospho-alpha-D-ribose 1-diphosphate. ATP + D-Ribose 5-phosphate <=> AMP + 5-Phospho-alpha-D-ribose 1-diphosphate (R01049, EC 2.7.6.1). Catalysed by ribose-phosphate pyrophosphokinase: Spico_1046.
  Pyruvate => Oxaloacetate. ATP + Pyruvate + HCO3- <=> ADP + Orthophosphate + Oxaloacetate (R00344, EC 6.4.1.1). Catalysed by pyruvate carboxylase subunit B: Spico_1310.
  3-Methyl-2-oxobutanoic acid => alpha-Isopropylmalate. alpha-Isopropylmalate + CoA <=> Acetyl-CoA + 3-Methyl-2-oxobutanoic acid + H2O (R01213, EC 2.3.3.13). Catalysed by 2-isopropylmalate synthase: Spico_0322, Spico_0323.
  alpha-Isopropylmalate => (2R,3S)-3-Isopropylmalate. (2R,3S)-3-Isopropylmalate <=> alpha-Isopropylmalate (R10170, EC 4.2.1.33). Catalysed by 3-isopropylmalate/(R)-2-methylmalate dehydratase large subunit: Spico_0324; 3-isopropylmalate/(R)-2-methylmalate dehydratase small subunit: Spico_0325.
  (2R,3S)-3-Isopropylmalate => 4-Methyl-2-oxopentanoate. (2R,3S)-3-Isopropylmalate + NAD+ <=> 4-Methyl-2-oxopentanoate + CO2 + NADH + H+ (R10052, EC 1.1.1.85). Catalysed by 3-isopropylmalate dehydrogenase: Spico_0326.
  L-Aspartate <=> Oxaloacetate. L-Aspartate + 2-Oxoglutarate <=> Oxaloacetate + L-Glutamate (R00355, EC 2.6.1.1). Catalysed by aspartate aminotransferase: Spico_1045.
  L-Aspartate => L-Asparagine. ATP + L-Aspartate + Ammonia <=> AMP + Diphosphate + L-Asparagine (R00483, EC 6.3.1.1). Catalysed by aspartate--ammonia ligase: Spico_1551.
  L-Aspartate => L-Asparagine. ATP + L-Aspartate + L-Glutamine + H2O <=> AMP + Diphosphate + L-Asparagine + L-Glutamate (R00578, EC 6.3.5.4). Catalysed by asparagine synthase (glutamine-hydrolysing): Spico_1769.
  L-Glutamate => L-Glutamine. ATP + L-Glutamate + Ammonia <=> ADP + Orthophosphate + L-Glutamine (R00253, EC 6.3.1.2). Catalysed by glutamine synthetase: Spico_1782.
  L-Glutamine => L-Glutamate. 2 L-Glutamate + NADP+ <=> L-Glutamine + 2-Oxoglutarate + NADPH + H+ (R00114, EC 1.4.1.13). Catalysed by glutamate synthase (NADPH) large chain: Spico_0573; glutamate synthase (NADPH) small chain: Spico_0372, Spico_0572, Spico_1117.
  L-Threonine <=> Glycine. L-Threonine <=> Glycine + Acetaldehyde (R00751, EC 4.1.2.48). Catalysed by threonine aldolase: Spico_1432.
  Glycine <=> L-Serine. 5,10-Methylenetetrahydrofolate + Glycine + H2O <=> Tetrahydrofolate + L-Serine (R00945, EC 2.1.2.1). Catalysed by glycine hydroxymethyltransferase: Spico_1082.
  L-Serine => Pyruvate. L-Serine <=> Pyruvate + Ammonia (R00220, EC 4.3.1.17, 4.3.1.19). Catalysed by L-serine dehydratase: Spico_0076; threonine dehydratase: Spico_1620.
  (S)-1-Pyrroline-5-carboxylate => L-Proline. L-Proline + NAD+ <=> (S)-1-Pyrroline-5-carboxylate + NADH + H+ (R01248, EC 1.5.1.2). Catalysed by pyrroline-5-carboxylate reductase: Spico_0914.
  O-Phospho-L-serine => L-Cysteine. O-Phospho-L-serine + Hydrogen sulfide <=> L-Cysteine + Orthophosphate (R07274, EC 2.5.1.47). Catalysed by cysteine synthase: Spico_1758.
  L-Histidinol => L-Histidine. L-Histidinol + 2 NAD+ + H2O <=> L-Histidine + 2 NADH + 2 H+ (R01158, EC 1.1.1.23). Catalysed by histidinol dehydrogenase: Spico_1426.
  L-Leucine <=> 4-Methyl-2-oxopentanoate. L-Leucine + 2-Oxoglutarate <=> 4-Methyl-2-oxopentanoate + L-Glutamate (R01090, EC 2.6.1.42). Catalysed by branched-chain amino acid aminotransferase: Spico_1331, Spico_1617.

The pathway described above: Biosynthesis of amino acids - Parasphaerochaeta coccoides
KEGG pathway scc01230
Class: Pathway map

This map presents a modular architecture of the biosynthesis pathways of twenty amino acids, which may be viewed as consisting of the core part and its extensions. The core part is the KEGG module for conversion of three-carbon compounds from glyceraldehyde-3P to pyruvate, together with the pathways around serine and glycine. This KEGG module is the most conserved one in the KEGG MODULE database and is found in almost all the completely sequenced genomes. The extensions are the pathways containing the reaction modules RM001, RM033, RM032, and RM002 for biosynthesis of branched-chain amino acids (left) and basic amino acids (bottom), and the pathways for biosynthesis of histidine and aromatic amino acids (top right). It is interesting to note that the so-called essential amino acids that cannot be synthesized in human and other organisms generally appear in these extensions. Furthermore, the bottom extension of basic amino acids appears to be most divergent containing multiple pathways for lysine biosynthesis and multiple gene sets for arginine biosynthesis.

## Modules complete in this genome
  Valine/isoleucine biosynthesis, pyruvate => valine / 2-oxobutanoate => isoleucine (M00019)
  Cysteine biosynthesis, serine => cysteine (M00021)
  Shikimate pathway, phosphoenolpyruvate + erythrose-4P => chorismate (M00022)
  Histidine biosynthesis, PRPP => histidine (M00026)
  Ornithine biosynthesis, glutamate => ornithine (M00028)
  Glycolysis, core module involving three-carbon compounds (M00002)
  PRPP biosynthesis, ribose-5P => PRPP (M00005)
  Proline biosynthesis, glutamate => proline (M00015)
  Methionine biosynthesis, aspartate => homoserine => methionine (M00017)
  Threonine biosynthesis, aspartate => homoserine => threonine (M00018)
  Isoleucine biosynthesis, threonine => 2-oxobutanoate => isoleucine (M00570)
  Leucine biosynthesis, 2-oxoisovalerate => 2-oxoisocaproate (M00432)
  Arginine biosynthesis, ornithine => arginine (M00844)
